SRR9222088.asm1 (Gibbons-Lab/2021_microbiome_course_data): Glyoxylate Metabolism
Organism: an organism or community that the file does not name
4 reactions and 2 genes.
The model file names no subsystems; reactions are grouped by the subsystem or pathway that their identifiers have in BiGG, VMH, KEGG or MetaCyc, so a group may be only a fragment of its pathway.

1. Glyoxalate carboligase (GLXCL), EC 4.1.1.47
   2 Glyoxylate + H+ => 2-Hydroxy-3-oxopropanoate + CO2  (cytosol)

2. Glycerate kinase (GLYCK), EC 2.7.1.31
   ATP + (R)-Glycerate => 3-Phospho-D-glycerate + ADP + H+  (cytosol)
   Genes: k141_153_35

3. Glycolate dehydrogenase (NAD) (GLYCLTDx), EC 1.1.1.26, 1.1.1.29, 1.1.1.79
   Glyoxylate + H+ + Nicotinamide adenine dinucleotide - reduced => Glycolate + Nicotinamide adenine dinucleotide  (cytosol)
   Genes: k141_94_93

4. Glycolate dehydrogenase (NADP) (GLYCLTDy), EC 1.1.1.79
   Glyoxylate + H+ + Nicotinamide adenine dinucleotide phosphate - reduced => Glycolate + Nicotinamide adenine dinucleotide phosphate  (cytosol)
   Genes: k141_153_35